Pathway: Biosynthesis of secondary metabolites - Flavobacterium commune (part 1 of 2)
KEGG pathway fcm01110
Organism: Flavobacterium commune (Prokaryotes > Bacteria > Bacteroidota > Flavobacterium)
The steps and any description are KEGG's general ones. This genome's genes are matched to them by orthology.
Class: Pathway map

Valine/isoleucine biosynthesis, pyruvate => valine / 2-oxobutanoate => isoleucine (module M00019, complete in this genome):
Step 1: Pyruvate <=> (S)-2-Acetolactate. (S)-2-Acetolactate + CO2 <=> 2 Pyruvate (R00226, EC 2.2.1.6). Catalysed by acetolactate synthase I/II/III large subunit: BIW12_14340; acetolactate synthase I/III small subunit: BIW12_14345.
Step 2: (S)-2-Acetolactate <=> 3-Hydroxy-3-methyl-2-oxobutanoic acid (R05071, EC 1.1.1.86). Catalysed by ketol-acid reductoisomerase: BIW12_14350.
Step 3: 3-Hydroxy-3-methyl-2-oxobutanoic acid <=> (R)-2,3-Dihydroxy-3-methylbutanoate. (R)-2,3-Dihydroxy-3-methylbutanoate + NADP+ <=> 3-Hydroxy-3-methyl-2-oxobutanoic acid + NADPH + H+ (R04440, EC 1.1.1.86). Catalysed by ketol-acid reductoisomerase: BIW12_14350.
  Alternative to steps 2-3: (S)-2-Acetolactate => (R)-2,3-Dihydroxy-3-methylbutanoate. (R)-2,3-Dihydroxy-3-methylbutanoate + NADP+ <=> (S)-2-Acetolactate + NADPH + H+ (R04439, EC 1.1.1.86). Catalysed by ketol-acid reductoisomerase: BIW12_14350.
Step 4: (R)-2,3-Dihydroxy-3-methylbutanoate <=> 3-Methyl-2-oxobutanoic acid. (R)-2,3-Dihydroxy-3-methylbutanoate <=> 3-Methyl-2-oxobutanoic acid + H2O (R04441, EC 4.2.1.9). Catalysed by dihydroxy-acid dehydratase: BIW12_04345, BIW12_14335.
Step 5: 3-Methyl-2-oxobutanoic acid <=> L-Valine. L-Valine + 2-Oxoglutarate <=> 3-Methyl-2-oxobutanoic acid + L-Glutamate (R01214, EC 2.6.1.42). Catalysed by branched-chain amino acid aminotransferase: BIW12_01420, BIW12_01630.
Step 6: New starting compound: 2-Oxobutanoate <=> (S)-2-Aceto-2-hydroxybutanoate. Pyruvate + 2-Oxobutanoate <=> (S)-2-Aceto-2-hydroxybutanoate + CO2 (R08648, EC 2.2.1.6). Catalysed by acetolactate synthase I/II/III large subunit: BIW12_14340; acetolactate synthase I/III small subunit: BIW12_14345.
Step 7: (S)-2-Aceto-2-hydroxybutanoate <=> (R)-3-Hydroxy-3-methyl-2-oxopentanoate (R05069, EC 1.1.1.86). Catalysed by ketol-acid reductoisomerase: BIW12_14350.
Step 8: (R)-3-Hydroxy-3-methyl-2-oxopentanoate <=> (R)-2,3-Dihydroxy-3-methylpentanoate. (R)-2,3-Dihydroxy-3-methylpentanoate + NADP+ <=> (R)-3-Hydroxy-3-methyl-2-oxopentanoate + NADPH + H+ (R05068, EC 1.1.1.86). Catalysed by ketol-acid reductoisomerase: BIW12_14350.
Step 9: (R)-2,3-Dihydroxy-3-methylpentanoate <=> (S)-3-Methyl-2-oxopentanoic acid. (R)-2,3-Dihydroxy-3-methylpentanoate <=> (S)-3-Methyl-2-oxopentanoic acid + H2O (R05070, EC 4.2.1.9). Catalysed by dihydroxy-acid dehydratase: BIW12_04345, BIW12_14335.
Step 10: (S)-3-Methyl-2-oxopentanoic acid <=> L-Isoleucine. L-Isoleucine + 2-Oxoglutarate <=> (S)-3-Methyl-2-oxopentanoic acid + L-Glutamate (R02199, EC 2.6.1.42). Catalysed by branched-chain amino acid aminotransferase: BIW12_01420, BIW12_01630.

Histidine biosynthesis, PRPP => histidine (module M00026, complete in this genome):
Step 1: 5-Phospho-alpha-D-ribose 1-diphosphate <=> 1-(5-Phospho-D-ribosyl)-ATP. 1-(5-Phospho-D-ribosyl)-ATP + Diphosphate <=> ATP + 5-Phospho-alpha-D-ribose 1-diphosphate (R01071, EC 2.4.2.17). Catalysed by ATP phosphoribosyltransferase: BIW12_14560.
Step 2: 1-(5-Phospho-D-ribosyl)-ATP <=> Phosphoribosyl-AMP. 1-(5-Phospho-D-ribosyl)-ATP + H2O <=> Phosphoribosyl-AMP + Diphosphate (R04035, EC 3.6.1.31). Catalysed by phosphoribosyl-AMP cyclohydrolase / phosphoribosyl-ATP pyrophosphohydrolase: BIW12_14600.
Step 3: Phosphoribosyl-AMP <=> 5-(5-Phospho-D-ribosylaminoformimino)-1-(5-phosphoribosyl)-imidazole-4-carboxamide. Phosphoribosyl-AMP + H2O <=> 5-(5-Phospho-D-ribosylaminoformimino)-1-(5-phosphoribosyl)-imidazole-4-carboxamide (R04037, EC 3.5.4.19). Catalysed by phosphoribosyl-AMP cyclohydrolase / phosphoribosyl-ATP pyrophosphohydrolase: BIW12_14600.
Step 4: 5-(5-Phospho-D-ribosylaminoformimino)-1-(5-phosphoribosyl)-imidazole-4-carboxamide <=> N-(5'-Phospho-D-1'-ribulosylformimino)-5-amino-1-(5''-phospho-D-ribosyl)-4-imidazolecarboxamide (R04640, EC 5.3.1.16). Catalysed by phosphoribosylformimino-5-aminoimidazole carboxamide ribotide isomerase: BIW12_14590.
Step 5: N-(5'-Phospho-D-1'-ribulosylformimino)-5-amino-1-(5''-phospho-D-ribosyl)-4-imidazolecarboxamide <=> D-erythro-1-(Imidazol-4-yl)glycerol 3-phosphate. N-(5'-Phospho-D-1'-ribulosylformimino)-5-amino-1-(5''-phospho-D-ribosyl)-4-imidazolecarboxamide + L-Glutamine <=> D-erythro-1-(Imidazol-4-yl)glycerol 3-phosphate + 1-(5'-Phosphoribosyl)-5-amino-4-imidazolecarboxamide + L-Glutamate (R04558, EC 4.3.2.10). Catalysed by imidazole glycerol-phosphate synthase subunit HisF: BIW12_14595; imidazole glycerol-phosphate synthase subunit HisH: BIW12_14585.
Step 6: D-erythro-1-(Imidazol-4-yl)glycerol 3-phosphate <=> 3-(Imidazol-4-yl)-2-oxopropyl phosphate. D-erythro-1-(Imidazol-4-yl)glycerol 3-phosphate <=> 3-(Imidazol-4-yl)-2-oxopropyl phosphate + H2O (R03457, EC 4.2.1.19). Catalysed by imidazoleglycerol-phosphate dehydratase / histidinol-phosphatase: BIW12_14580.
Step 7: 3-(Imidazol-4-yl)-2-oxopropyl phosphate <=> L-Histidinol phosphate. L-Histidinol phosphate + 2-Oxoglutarate <=> 3-(Imidazol-4-yl)-2-oxopropyl phosphate + L-Glutamate (R03243, EC 2.6.1.9). Catalysed by histidinol-phosphate aminotransferase: BIW12_14570.
Step 8: L-Histidinol phosphate <=> L-Histidinol. L-Histidinol phosphate + H2O <=> L-Histidinol + Orthophosphate (R03013, EC 3.1.3.15). Catalysed by imidazoleglycerol-phosphate dehydratase / histidinol-phosphatase: BIW12_14580.
Step 9: L-Histidinol <=> L-Histidinal. L-Histidinol + NAD+ <=> L-Histidinal + NADH + H+ (R03012, EC 1.1.1.23). Catalysed by histidinol dehydrogenase: BIW12_14565.
Step 10: L-Histidinal <=> L-Histidine. L-Histidinal + H2O + NAD+ <=> L-Histidine + NADH + H+ (R01163, EC 1.1.1.23). Catalysed by histidinol dehydrogenase: BIW12_14565.

Heme biosynthesis, plants and bacteria, glutamate => heme (module M00121, complete in this genome):
Step 1: L-Glutamate <=> L-Glutamyl-tRNA(Glu). tRNA(Glu) + L-Glutamate + ATP <=> L-Glutamyl-tRNA(Glu) + Diphosphate + AMP (R05578, EC 6.1.1.17). Catalysed by glutamyl-tRNA synthetase: BIW12_06575.
Step 2: L-Glutamyl-tRNA(Glu) <=> (S)-4-Amino-5-oxopentanoate. L-Glutamyl-tRNA(Glu) + NADPH + H+ <=> (S)-4-Amino-5-oxopentanoate + tRNA(Glu) + NADP+ (R04109, EC 1.2.1.70). Catalysed by glutamyl-tRNA reductase: BIW12_06785.
Step 3: (S)-4-Amino-5-oxopentanoate <=> 5-Aminolevulinate. 5-Aminolevulinate <=> (S)-4-Amino-5-oxopentanoate (R02272, EC 5.4.3.8). Catalysed by glutamate-1-semialdehyde 2,1-aminomutase: BIW12_10710.
Step 4: 5-Aminolevulinate <=> Porphobilinogen. 2 5-Aminolevulinate <=> Porphobilinogen + 2 H2O (R00036, EC 4.2.1.24). Catalysed by porphobilinogen synthase: BIW12_06750.
Step 5: Porphobilinogen <=> Hydroxymethylbilane. 4 Porphobilinogen + H2O <=> Hydroxymethylbilane + 4 Ammonia (R00084, EC 2.5.1.61). Catalysed by hydroxymethylbilane synthase: BIW12_06780.
Step 6: Hydroxymethylbilane <=> Uroporphyrinogen III. Hydroxymethylbilane <=> Uroporphyrinogen III + H2O (R03165, EC 4.2.1.75). Catalysed by uroporphyrinogen-III synthase: BIW12_06775, BIW12_07885.
Step 7: Uroporphyrinogen III <=> Coproporphyrinogen III. Uroporphyrinogen III <=> Coproporphyrinogen III + 4 CO2 (R03197, EC 4.1.1.37). Catalysed by uroporphyrinogen decarboxylase: BIW12_06770.
Step 8: Coproporphyrinogen III <=> Protoporphyrinogen IX. Coproporphyrinogen III + Oxygen <=> Protoporphyrinogen IX + 2 CO2 + 2 H2O (R03220, EC 1.3.3.3). Catalysed by coproporphyrinogen III oxidase: BIW12_06760. Alternatively: Coproporphyrinogen III + 2 S-Adenosyl-L-methionine <=> Protoporphyrinogen IX + 2 CO2 + 2 L-Methionine + 2 5'-Deoxyadenosine (R06895, EC 1.3.98.3). Catalysed by oxygen-independent coproporphyrinogen III oxidase: BIW12_14105.
Step 9: Protoporphyrinogen IX => Protoporphyrin. Protoporphyrinogen IX + 3 Acceptor <=> Protoporphyrin + 3 Reduced acceptor (R12605, EC 1.3.99.-). Catalysed by protoporphyrinogen IX oxidase: BIW12_06830.
Step 10: Protoporphyrin <=> Heme. Protoporphyrin + Fe2+ <=> Heme + 2 H+ (R00310, EC 4.98.1.1). Catalysed by protoporphyrin/coproporphyrin ferrochelatase: BIW12_06825.

Lysine biosynthesis, DAP aminotransferase pathway, aspartate => lysine (module M00527, complete in this genome):
Step 1: L-Aspartate <=> 4-Phospho-L-aspartate. ATP + L-Aspartate <=> ADP + 4-Phospho-L-aspartate (R00480, EC 2.7.2.4). Catalysed by aspartate kinase: BIW12_08050; bifunctional aspartokinase / homoserine dehydrogenase 1: BIW12_04190, BIW12_14065.
Step 2: 4-Phospho-L-aspartate <=> L-Aspartate 4-semialdehyde. L-Aspartate 4-semialdehyde + Orthophosphate + NADP+ <=> 4-Phospho-L-aspartate + NADPH + H+ (R02291, EC 1.2.1.11). Catalysed by aspartate-semialdehyde dehydrogenase: BIW12_04905.
Step 3: L-Aspartate 4-semialdehyde <=> (2S,4S)-4-Hydroxy-2,3,4,5-tetrahydrodipicolinate. L-Aspartate 4-semialdehyde + Pyruvate <=> (2S,4S)-4-Hydroxy-2,3,4,5-tetrahydrodipicolinate + H2O (R10147, EC 4.3.3.7). Catalysed by 4-hydroxy-tetrahydrodipicolinate synthase: BIW12_06275, BIW12_08630, BIW12_15250.
Step 4: (2S,4S)-4-Hydroxy-2,3,4,5-tetrahydrodipicolinate <=> 2,3,4,5-Tetrahydrodipicolinate. 2,3,4,5-Tetrahydrodipicolinate + NAD+ + H2O <=> (2S,4S)-4-Hydroxy-2,3,4,5-tetrahydrodipicolinate + NADH + H+ (R04198, EC 1.17.1.8). Catalysed by 4-hydroxy-tetrahydrodipicolinate reductase: BIW12_11830. Alternatively: 2,3,4,5-Tetrahydrodipicolinate + NADP+ + H2O <=> (2S,4S)-4-Hydroxy-2,3,4,5-tetrahydrodipicolinate + NADPH + H+ (R04199, EC 1.17.1.8). Catalysed by 4-hydroxy-tetrahydrodipicolinate reductase: BIW12_11830.
Step 5: 2,3,4,5-Tetrahydrodipicolinate <=> LL-2,6-Diaminoheptanedioate. LL-2,6-Diaminoheptanedioate + 2-Oxoglutarate <=> 2,3,4,5-Tetrahydrodipicolinate + L-Glutamate + H2O (R07613, EC 2.6.1.83). Catalysed by LL-diaminopimelate aminotransferase: BIW12_04090.
Step 6: LL-2,6-Diaminoheptanedioate <=> meso-2,6-Diaminoheptanedioate (R02735, EC 5.1.1.7). Catalysed by diaminopimelate epimerase: BIW12_11060.
Step 7: meso-2,6-Diaminoheptanedioate <=> L-Lysine. meso-2,6-Diaminoheptanedioate <=> L-Lysine + CO2 (R00451, EC 4.1.1.20). Catalysed by diaminopimelate decarboxylase: BIW12_02115.

Tryptophan biosynthesis, chorismate => tryptophan (module M00023, complete in this genome):
Step 1: Chorismate <=> Anthranilate. Chorismate + Ammonia <=> Anthranilate + Pyruvate + H2O (R00985, EC 4.1.3.27). Catalysed by anthranilate synthase component I: BIW12_01845; anthranilate synthase component II: BIW12_01850. Alternatively: Chorismate + L-Glutamine <=> Anthranilate + Pyruvate + L-Glutamate (R00986, EC 4.1.3.27). Catalysed by anthranilate synthase component I: BIW12_01845; anthranilate synthase component II: BIW12_01850.
Step 2: Anthranilate <=> N-(5-Phospho-D-ribosyl)anthranilate. N-(5-Phospho-D-ribosyl)anthranilate + Diphosphate <=> Anthranilate + 5-Phospho-alpha-D-ribose 1-diphosphate (R01073, EC 2.4.2.18). Catalysed by anthranilate phosphoribosyltransferase: BIW12_01855.
Step 3: N-(5-Phospho-D-ribosyl)anthranilate <=> 1-(2-Carboxyphenylamino)-1-deoxy-D-ribulose 5-phosphate (R03509, EC 5.3.1.24). Catalysed by phosphoribosylanthranilate isomerase: BIW12_01865.
Step 4: 1-(2-Carboxyphenylamino)-1-deoxy-D-ribulose 5-phosphate <=> Indoleglycerol phosphate. 1-(2-Carboxyphenylamino)-1-deoxy-D-ribulose 5-phosphate <=> Indoleglycerol phosphate + CO2 + H2O (R03508, EC 4.1.1.48). Catalysed by indole-3-glycerol phosphate synthase: BIW12_01860.
Step 5: Indoleglycerol phosphate <=> L-Tryptophan. L-Serine + Indoleglycerol phosphate <=> L-Tryptophan + D-Glyceraldehyde 3-phosphate + H2O (R02722, EC 4.2.1.20). Catalysed by tryptophan synthase alpha chain: BIW12_01880; tryptophan synthase beta chain: BIW12_01870.

Threonine biosynthesis, aspartate => homoserine => threonine (module M00018, complete in this genome):
Step 1: L-Aspartate <=> 4-Phospho-L-aspartate. Reaction R00480 (BIW12_08050, BIW12_04190, BIW12_14065), as in step 1 of module M00527.
Step 2: 4-Phospho-L-aspartate <=> L-Aspartate 4-semialdehyde. Reaction R02291 (BIW12_04905), as in step 2 of module M00527.
Step 3: L-Aspartate 4-semialdehyde <=> L-Homoserine. L-Homoserine + NAD+ <=> L-Aspartate 4-semialdehyde + NADH + H+ (R01773, EC 1.1.1.3). Catalysed by homoserine dehydrogenase: BIW12_09840; bifunctional aspartokinase / homoserine dehydrogenase 1: BIW12_04190, BIW12_14065. Alternatively: L-Homoserine + NADP+ <=> L-Aspartate 4-semialdehyde + NADPH + H+ (R01775, EC 1.1.1.3). Catalysed by homoserine dehydrogenase: BIW12_09840; bifunctional aspartokinase / homoserine dehydrogenase 1: BIW12_04190, BIW12_14065.
Step 4: L-Homoserine <=> O-Phospho-L-homoserine. ATP + L-Homoserine <=> ADP + O-Phospho-L-homoserine (R01771, EC 2.7.1.39). Catalysed by homoserine kinase: BIW12_14060.
Step 5: O-Phospho-L-homoserine <=> L-Threonine. O-Phospho-L-homoserine + H2O <=> L-Threonine + Orthophosphate (R01466, EC 4.2.3.1). Catalysed by threonine synthase: BIW12_14055.

Leucine biosynthesis, 2-oxoisovalerate => 2-oxoisocaproate (module M00432, complete in this genome):
Step 1: 3-Methyl-2-oxobutanoic acid + Acetyl-CoA <=> alpha-Isopropylmalate. alpha-Isopropylmalate + CoA <=> Acetyl-CoA + 3-Methyl-2-oxobutanoic acid + H2O (R01213, EC 2.3.3.13). Catalysed by 2-isopropylmalate synthase: BIW12_14325.
Step 2: alpha-Isopropylmalate <=> (2R,3S)-3-Isopropylmalate. alpha-Isopropylmalate <=> 2-Isopropylmaleate + H2O (R03968, EC 4.2.1.33). Catalysed by 3-isopropylmalate/(R)-2-methylmalate dehydratase large subunit: BIW12_04745; 3-isopropylmalate/(R)-2-methylmalate dehydratase small subunit: BIW12_04750. Then: (2R,3S)-3-Isopropylmalate <=> 2-Isopropylmaleate + H2O (R04001, EC 4.2.1.33). Catalysed by 3-isopropylmalate/(R)-2-methylmalate dehydratase large subunit: BIW12_04745; 3-isopropylmalate/(R)-2-methylmalate dehydratase small subunit: BIW12_04750.
Step 3: (2R,3S)-3-Isopropylmalate => 4-Methyl-2-oxopentanoate. (2R,3S)-3-Isopropylmalate + NAD+ <=> (2S)-2-Isopropyl-3-oxosuccinate + NADH + H+ (R04426, EC 1.1.1.85). Catalysed by 3-isopropylmalate dehydrogenase: BIW12_04760, BIW12_14330. Then: 4-Methyl-2-oxopentanoate + CO2 <=> (2S)-2-Isopropyl-3-oxosuccinate (R01652). Non-enzymatic.

dTDP-L-Rha biosynthesis, Glc-1P => dTDP-L-Rha (module M00793, complete in this genome):
Step 1: D-Glucose 1-phosphate <=> dTDP-glucose. dTTP + D-Glucose 1-phosphate <=> Diphosphate + dTDP-glucose (R02328, EC 2.7.7.24). Catalysed by glucose-1-phosphate thymidylyltransferase: BIW12_03240, BIW12_06345, BIW12_15865.
Step 2: dTDP-glucose <=> dTDP-4-oxo-6-deoxy-D-glucose. dTDP-glucose <=> dTDP-4-oxo-6-deoxy-D-glucose + H2O (R06513, EC 4.2.1.46). Catalysed by dTDP-glucose 4,6-dehydratase: BIW12_03245, BIW12_06480.
Step 3: dTDP-4-oxo-6-deoxy-D-glucose <=> dTDP-4-dehydro-beta-L-rhamnose (R06514, EC 5.1.3.13). Catalysed by dTDP-4-dehydrorhamnose 3,5-epimerase: BIW12_03255.
Step 4: dTDP-4-dehydro-beta-L-rhamnose <=> dTDP-L-rhamnose. dTDP-L-rhamnose + NADP+ <=> dTDP-4-dehydro-beta-L-rhamnose + NADPH + H+ (R02777, EC 1.1.1.133). Catalysed by dTDP-4-dehydrorhamnose reductase: BIW12_03250.

Zeaxanthin biosynthesis, lycopene => beta-carotene => zeaxanthin (module M01045, complete in this genome):
Step 1: Lycopene <=> gamma-Carotene (R05341, EC 5.5.1.19). Catalysed by lycopene beta-cyclase: BIW12_05700.
Step 2: gamma-Carotene <=> beta-Carotene (R03824, EC 5.5.1.19). Catalysed by lycopene beta-cyclase: BIW12_05700.
Step 3: beta-Carotene <=> beta-Cryptoxanthin. beta-Carotene + 2 Reduced ferredoxin + H+ + Oxygen <=> beta-Cryptoxanthin + 2 Oxidized ferredoxin + H2O (R07558, EC 1.14.15.24). Catalysed by beta-carotene 3-hydroxylase: BIW12_02275.
Step 4: beta-Cryptoxanthin <=> Zeaxanthin. beta-Cryptoxanthin + 2 Reduced ferredoxin + H+ + Oxygen <=> Zeaxanthin + 2 Oxidized ferredoxin + H2O (R07559, EC 1.14.15.24). Catalysed by beta-carotene 3-hydroxylase: BIW12_02275.

C10-C20 isoprenoid biosynthesis, bacteria (module M00364, complete in this genome):
Step 1: Dimethylallyl diphosphate + Isopentenyl diphosphate <=> Geranyl diphosphate. Dimethylallyl diphosphate + Isopentenyl diphosphate <=> Diphosphate + Geranyl diphosphate (R01658, EC 2.5.1.1). Catalysed by geranylgeranyl diphosphate synthase, type II: BIW12_05105.
Step 2: Geranyl diphosphate + Isopentenyl diphosphate <=> trans,trans-Farnesyl diphosphate. Geranyl diphosphate + Isopentenyl diphosphate <=> Diphosphate + trans,trans-Farnesyl diphosphate (R02003, EC 2.5.1.10). Catalysed by geranylgeranyl diphosphate synthase, type II: BIW12_05105.
Step 3: trans,trans-Farnesyl diphosphate + Isopentenyl diphosphate <=> Geranylgeranyl diphosphate. trans,trans-Farnesyl diphosphate + Isopentenyl diphosphate <=> Diphosphate + Geranylgeranyl diphosphate (R02061, EC 2.5.1.29). Catalysed by geranylgeranyl diphosphate synthase, type II: BIW12_05105.

Riboflavin biosynthesis, plants and bacteria, GTP => riboflavin/FMN/FAD (module M00125, partly present):
Step 1: GTP <=> 2,5-Diamino-6-(5-phospho-D-ribosylamino)pyrimidin-4(3H)-one. GTP + 4 H2O <=> Formate + 2,5-Diamino-6-(5-phospho-D-ribosylamino)pyrimidin-4(3H)-one + 2 Orthophosphate (R00425, EC 3.5.4.25). Catalysed by 3,4-dihydroxy 2-butanone 4-phosphate synthase / GTP cyclohydrolase II: BIW12_15820.
Step 2: 2,5-Diamino-6-(5-phospho-D-ribosylamino)pyrimidin-4(3H)-one <=> 5-Amino-6-(5'-phosphoribosylamino)uracil. 2,5-Diamino-6-(5-phospho-D-ribosylamino)pyrimidin-4(3H)-one + H2O <=> 5-Amino-6-(5'-phosphoribosylamino)uracil + Ammonia (R03459, EC 3.5.4.26). Catalysed by diaminohydroxyphosphoribosylaminopyrimidine deaminase / 5-amino-6-(5-phosphoribosylamino)uracil reductase: BIW12_11160.
Step 3: 5-Amino-6-(5'-phosphoribosylamino)uracil <=> 5-Amino-6-(5'-phospho-D-ribitylamino)uracil. 5-Amino-6-(5'-phospho-D-ribitylamino)uracil + NADP+ <=> 5-Amino-6-(5'-phosphoribosylamino)uracil + NADPH + H+ (R03458, EC 1.1.1.193). Catalysed by diaminohydroxyphosphoribosylaminopyrimidine deaminase / 5-amino-6-(5-phosphoribosylamino)uracil reductase: BIW12_11160.
Step 4: 5-Amino-6-(5'-phospho-D-ribitylamino)uracil <=> 5-Amino-6-(1-D-ribitylamino)uracil. Reaction R07280. No gene is listed for this step.
Step 5: New starting compound: D-Ribulose 5-phosphate <=> L-3,4-Dihydroxybutan-2-one 4-phosphate. D-Ribulose 5-phosphate <=> L-3,4-Dihydroxybutan-2-one 4-phosphate + Formate (R07281, EC 4.1.99.12). Catalysed by 3,4-dihydroxy 2-butanone 4-phosphate synthase / GTP cyclohydrolase II: BIW12_15820.
Step 6: 5-Amino-6-(1-D-ribitylamino)uracil + L-3,4-Dihydroxybutan-2-one 4-phosphate <=> 6,7-Dimethyl-8-(D-ribityl)lumazine. 5-Amino-6-(1-D-ribitylamino)uracil + L-3,4-Dihydroxybutan-2-one 4-phosphate <=> 6,7-Dimethyl-8-(D-ribityl)lumazine + 2 H2O + Orthophosphate (R04457, EC 2.5.1.78). Catalysed by 6,7-dimethyl-8-ribityllumazine synthase: BIW12_11790.
Step 7: 6,7-Dimethyl-8-(D-ribityl)lumazine <=> Riboflavin. 2 6,7-Dimethyl-8-(D-ribityl)lumazine <=> Riboflavin + 5-Amino-6-(1-D-ribitylamino)uracil (R00066, EC 2.5.1.9). Catalysed by riboflavin synthase: BIW12_07610.
Step 8: Riboflavin <=> FMN. ATP + Riboflavin <=> ADP + FMN (R00549, EC 2.7.1.26). Catalysed by riboflavin kinase / FMN adenylyltransferase: BIW12_05425.
Step 9: FMN <=> FAD. ATP + FMN <=> Diphosphate + FAD (R00161, EC 2.7.7.2). Catalysed by riboflavin kinase / FMN adenylyltransferase: BIW12_05425.

Menaquinone biosynthesis, chorismate (+ polyprenyl-PP) => menaquinol (module M00116, partly present):
Step 1: Chorismate <=> Isochorismate (R01717, EC 5.4.4.2). Catalysed by isochorismate synthase: BIW12_12035.
Step 2: Isochorismate <=> 2-Succinyl-5-enolpyruvyl-6-hydroxy-3-cyclohexene-1-carboxylate. Isochorismate + 2-Oxoglutarate <=> 2-Succinyl-5-enolpyruvyl-6-hydroxy-3-cyclohexene-1-carboxylate + CO2 (R08165, EC 2.2.1.9). Catalysed by 2-succinyl-5-enolpyruvyl-6-hydroxy-3-cyclohexene-1-carboxylate synthase: BIW12_15690.
Step 3: 2-Succinyl-5-enolpyruvyl-6-hydroxy-3-cyclohexene-1-carboxylate <=> (1R,6R)-6-Hydroxy-2-succinylcyclohexa-2,4-diene-1-carboxylate. Reaction R08166. No gene is listed for this step.
Step 4: (1R,6R)-6-Hydroxy-2-succinylcyclohexa-2,4-diene-1-carboxylate <=> 2-Succinylbenzoate. 2-Succinylbenzoate + H2O <=> (1R,6R)-6-Hydroxy-2-succinylcyclohexa-2,4-diene-1-carboxylate (R04031, EC 4.2.1.113). Catalysed by o-succinylbenzoate synthase: BIW12_13885.
Step 5: 2-Succinylbenzoate <=> 2-Succinylbenzoyl-CoA. ATP + 2-Succinylbenzoate + CoA <=> AMP + Diphosphate + 2-Succinylbenzoyl-CoA (R04030, EC 6.2.1.26). Catalysed by o-succinylbenzoate---CoA ligase: BIW12_13050.
Step 6: 2-Succinylbenzoyl-CoA <=> 1,4-Dihydroxy-2-naphthoyl-CoA. 2-Succinylbenzoyl-CoA <=> 1,4-Dihydroxy-2-naphthoyl-CoA + H2O (R07263, EC 4.1.3.36). Catalysed by naphthoate synthase: BIW12_13860.
Step 7: 1,4-Dihydroxy-2-naphthoyl-CoA <=> 1,4-Dihydroxy-2-naphthoate. 1,4-Dihydroxy-2-naphthoyl-CoA + H2O <=> 1,4-Dihydroxy-2-naphthoate + CoA (R07262, EC 3.1.2.28). Catalysed by 1,4-dihydroxy-2-naphthoyl-CoA hydrolase: BIW12_12030.
Step 8: 1,4-Dihydroxy-2-naphthoate + all-trans-Polyprenyl diphosphate <=> Demethylmenaquinol. all-trans-Polyprenyl diphosphate + 1,4-Dihydroxy-2-naphthoate <=> Demethylmenaquinol + Diphosphate + CO2 (R10757, EC 2.5.1.74). Catalysed by 1,4-dihydroxy-2-naphthoate polyprenyltransferase: BIW12_13865.
Step 9: Demethylmenaquinol <=> Menaquinol. Demethylmenaquinol + S-Adenosyl-L-methionine <=> Menaquinol + S-Adenosyl-L-homocysteine (R09736, EC 2.1.1.163). Catalysed by demethylmenaquinone methyltransferase / 2-methoxy-6-polyprenyl-1,4-benzoquinol methylase: BIW12_04220.

Siroheme biosynthesis, glutamyl-tRNA => siroheme (module M00846, partly present):
Step 1: L-Glutamyl-tRNA(Glu) <=> (S)-4-Amino-5-oxopentanoate. Reaction R04109 (BIW12_06785), as in step 2 of module M00121.
Step 2: (S)-4-Amino-5-oxopentanoate <=> 5-Aminolevulinate. Reaction R02272 (BIW12_10710), as in step 3 of module M00121.
Step 3: 5-Aminolevulinate <=> Porphobilinogen. Reaction R00036 (BIW12_06750), as in step 4 of module M00121.
Step 4: Porphobilinogen <=> Hydroxymethylbilane. Reaction R00084 (BIW12_06780), as in step 5 of module M00121.
Step 5: Hydroxymethylbilane <=> Uroporphyrinogen III. Reaction R03165 (BIW12_06775, BIW12_07885), as in step 6 of module M00121.
Step 6: Uroporphyrinogen III <=> Precorrin 2. 2 S-Adenosyl-L-methionine + Uroporphyrinogen III <=> 2 S-Adenosyl-L-homocysteine + Precorrin 2 (R03194, EC 2.1.1.107). Catalysed by uroporphyrin-III C-methyltransferase: BIW12_13100.
Step 7: Precorrin 2 <=> Sirohydrochlorin. Precorrin 2 + NAD+ <=> Sirohydrochlorin + NADH + H+ (R03947, EC 1.3.1.76). Catalysed by precorrin-2 dehydrogenase: BIW12_04140.
Step 8: Sirohydrochlorin <=> Siroheme. Reaction R02864. No gene is listed for this step.

Shikimate pathway, phosphoenolpyruvate + erythrose-4P => chorismate (module M00022, partly present):
Step 1: Phosphoenolpyruvate + D-Erythrose 4-phosphate <=> 2-Dehydro-3-deoxy-D-arabino-heptonate 7-phosphate. Reaction R01826. No gene is listed for this step.
Step 2: 2-Dehydro-3-deoxy-D-arabino-heptonate 7-phosphate <=> 3-Dehydroquinate. 2-Dehydro-3-deoxy-D-arabino-heptonate 7-phosphate <=> 3-Dehydroquinate + Orthophosphate (R03083, EC 4.2.3.4). Catalysed by 3-dehydroquinate synthase: BIW12_14260.
Step 3: 3-Dehydroquinate <=> 3-Dehydroshikimate. 3-Dehydroquinate <=> 3-Dehydroshikimate + H2O (R03084, EC 4.2.1.10). Catalysed by 3-dehydroquinate dehydratase II: BIW12_01615.
Step 4: 3-Dehydroshikimate <=> Shikimate. Reaction R02413. No gene is listed for this step.
Step 5: Shikimate <=> Shikimate 3-phosphate. ATP + Shikimate <=> ADP + Shikimate 3-phosphate (R02412, EC 2.7.1.71). Catalysed by shikimate kinase: BIW12_00680.
Step 6: Shikimate 3-phosphate <=> 5-O-(1-Carboxyvinyl)-3-phosphoshikimate. Phosphoenolpyruvate + Shikimate 3-phosphate <=> Orthophosphate + 5-O-(1-Carboxyvinyl)-3-phosphoshikimate (R03460, EC 2.5.1.19). Catalysed by 3-phosphoshikimate 1-carboxyvinyltransferase: BIW12_04020.
Step 7: 5-O-(1-Carboxyvinyl)-3-phosphoshikimate <=> Chorismate. 5-O-(1-Carboxyvinyl)-3-phosphoshikimate <=> Chorismate + Orthophosphate (R01714, EC 4.2.3.5). Catalysed by chorismate synthase: BIW12_15030.

C5 isoprenoid biosynthesis, mevalonate pathway (module M00095, partly present):
Step 1: Acetyl-CoA <=> Acetoacetyl-CoA. 2 Acetyl-CoA <=> CoA + Acetoacetyl-CoA (R00238, EC 2.3.1.16, 2.3.1.9). Catalysed by acetyl-CoA C-acetyltransferase: BIW12_15655; acetyl-CoA acyltransferase: BIW12_01355.
Step 2: Acetoacetyl-CoA + Acetyl-CoA <=> (S)-3-Hydroxy-3-methylglutaryl-CoA. (S)-3-Hydroxy-3-methylglutaryl-CoA + CoA <=> Acetyl-CoA + H2O + Acetoacetyl-CoA (R01978, EC 2.3.3.10). Catalysed by hydroxymethylglutaryl-CoA synthase: BIW12_07560.
Step 3: (S)-3-Hydroxy-3-methylglutaryl-CoA <=> (R)-Mevalonate. Reaction R02082. No gene is listed for this step.
Step 4: (R)-Mevalonate <=> (R)-5-Phosphomevalonate. ATP + (R)-Mevalonate <=> ADP + (R)-5-Phosphomevalonate (R02245, EC 2.7.1.36). Catalysed by mevalonate kinase: BIW12_04560.
Step 5: (R)-5-Phosphomevalonate <=> (R)-5-Diphosphomevalonate. Reaction R03245. No gene is listed for this step.
Step 6: (R)-5-Diphosphomevalonate <=> Isopentenyl diphosphate. ATP + (R)-5-Diphosphomevalonate <=> ADP + Orthophosphate + Isopentenyl diphosphate + CO2 (R01121, EC 4.1.1.33). Catalysed by diphosphomevalonate decarboxylase: BIW12_04545.
Step 7: Isopentenyl diphosphate <=> Dimethylallyl diphosphate (R01123, EC 5.3.3.2). Catalysed by isopentenyl-diphosphate Delta-isomerase: BIW12_02975.

Glyoxylate cycle (module M00012, partly present):
Step 1: Acetyl-CoA + Oxaloacetate <=> Citrate. Citrate + CoA <=> Acetyl-CoA + H2O + Oxaloacetate (R00351, EC 2.3.3.1). Catalysed by citrate synthase: BIW12_03440.
Step 2: Citrate <=> cis-Aconitate. Citrate <=> cis-Aconitate + H2O (R01325, EC 4.2.1.3). Catalysed by aconitate hydratase 2 / 2-methylisocitrate dehydratase: BIW12_11035; aconitate hydratase A / 2-methylisocitrate dehydratase: BIW12_11040.
Step 3: cis-Aconitate <=> Isocitrate. Isocitrate <=> cis-Aconitate + H2O (R01900, EC 4.2.1.3). Catalysed by aconitate hydratase 2 / 2-methylisocitrate dehydratase: BIW12_11035; aconitate hydratase A / 2-methylisocitrate dehydratase: BIW12_11040.
Step 4: Isocitrate <=> Glyoxylate. Reaction R00479. No gene is listed for this step.
Step 5: Acetyl-CoA + Glyoxylate => (S)-Malate. Reaction R00472 or R00473 then R10612. No gene is listed for this step.
Step 6: (S)-Malate <=> Oxaloacetate. (S)-Malate + NAD+ <=> Oxaloacetate + NADH + H+ (R00342, EC 1.1.1.37). Catalysed by malate dehydrogenase: BIW12_11435.

Pantothenate biosynthesis, valine/L-aspartate => pantothenate (module M00119, partly present):
Step 1: L-Valine <=> 3-Methyl-2-oxobutanoic acid. Reaction R01214 (BIW12_01420, BIW12_01630), as in step 5 of module M00019.
Step 2: 3-Methyl-2-oxobutanoic acid <=> 2-Dehydropantoate. 5,10-Methylenetetrahydrofolate + 3-Methyl-2-oxobutanoic acid + H2O <=> Tetrahydrofolate + 2-Dehydropantoate (R01226, EC 2.1.2.11). Catalysed by 3-methyl-2-oxobutanoate hydroxymethyltransferase: BIW12_13160.
Step 3: 2-Dehydropantoate <=> (R)-Pantoate. Reaction R02472. No gene is listed for this step.
Step 4: New starting compound: L-Aspartate <=> beta-Alanine. L-Aspartate <=> beta-Alanine + CO2 (R00489, EC 4.1.1.11). Catalysed by aspartate 1-decarboxylase: BIW12_05475.
Step 5: (R)-Pantoate + beta-Alanine <=> Pantothenate. ATP + (R)-Pantoate + beta-Alanine <=> AMP + Diphosphate + Pantothenate (R02473, EC 6.3.2.1). Catalysed by pantoate--beta-alanine ligase: BIW12_05480.

Ornithine-ammonia cycle (module M00978, partly present):
Step 1: Ammonia <=> L-Glutamine. ATP + L-Glutamate + Ammonia <=> ADP + Orthophosphate + L-Glutamine (R00253, EC 6.3.1.2). Catalysed by glutamine synthetase: BIW12_02880, BIW12_02885.
Step 2: L-Glutamine <=> Carbamoyl phosphate. 2 ATP + L-Glutamine + HCO3- + H2O <=> 2 ADP + Orthophosphate + L-Glutamate + Carbamoyl phosphate (R00575, EC 6.3.5.5). Catalysed by carbamoyl-phosphate synthase large subunit: BIW12_01490; carbamoyl-phosphate synthase small subunit: BIW12_03450.
Step 3: Carbamoyl phosphate <=> L-Citrulline. Reaction R01398. No gene is listed for this step.
Step 4: L-Citrulline <=> N-(L-Arginino)succinate. ATP + L-Citrulline + L-Aspartate <=> AMP + Diphosphate + N-(L-Arginino)succinate (R01954, EC 6.3.4.5). Catalysed by argininosuccinate synthase: BIW12_00405.
Step 5: N-(L-Arginino)succinate <=> L-Arginine. N-(L-Arginino)succinate <=> Fumarate + L-Arginine (R01086, EC 4.3.2.1). Catalysed by argininosuccinate lyase: BIW12_00450.
Step 6: L-Arginine <=> CO2 + Ammonia. Reaction R13308. No gene is listed for this step.

Phenylalanine biosynthesis, chorismate => phenylpyruvate => phenylalanine (module M00024, partly present):
Step 1: Chorismate <=> Prephenate (R01715, EC 5.4.99.5). Catalysed by chorismate mutase: BIW12_04080.
Step 2: Prephenate <=> Phenylpyruvate. Prephenate <=> Phenylpyruvate + H2O + CO2 (R01373, EC 4.2.1.51). Catalysed by prephenate dehydratase: BIW12_04095.
Step 3: Phenylpyruvate <=> L-Phenylalanine. L-Phenylalanine + 2-Oxoglutarate <=> Phenylpyruvate + L-Glutamate (R00694, EC 2.6.1.1, 2.6.1.9). Catalysed by aspartate aminotransferase: BIW12_02920, BIW12_09455; histidinol-phosphate aminotransferase: BIW12_14570.

Trehalose biosynthesis, D-glucose-1P => trehalose (module M00565, partly present):
Step 1: D-Glucose 1-phosphate <=> ADP-glucose. ATP + D-Glucose 1-phosphate <=> Diphosphate + ADP-glucose (R00948, EC 2.7.7.27). Catalysed by glucose-1-phosphate adenylyltransferase: BIW12_13620.
Step 2: ADP-glucose <=> Amylose. ADP-glucose + Amylose <=> ADP + Amylose (R02421, EC 2.4.1.21). Catalysed by starch synthase: BIW12_05485, BIW12_13615.
Step 3: Amylose <=> Starch (R02110, EC 2.4.1.18). Catalysed by 1,4-alpha-glucan branching enzyme: BIW12_13625.
Step 4: Starch <=> Maltodextrin. Reaction R11261. No gene is listed for this step.
Step 5: Maltodextrin <=> 1-alpha-D-[(1->4)-alpha-D-Glucosyl](n-1)-alpha-D-glucopyranoside. Reaction R01824. No gene is listed for this step.
Step 6: 1-alpha-D-[(1->4)-alpha-D-Glucosyl](n-1)-alpha-D-glucopyranoside <=> alpha,alpha-Trehalose. Reaction R11256. No gene is listed for this step.

Lutein biosynthesis, plants, lycopene => lutein (module M01040, partly present):
Step 1: Lycopene <=> delta-Carotene. Reaction R06963. No gene is listed for this step.
Step 2: delta-Carotene <=> alpha-Carotene (R06962, EC 5.5.1.19). Catalysed by lycopene beta-cyclase: BIW12_05700.
Step 3: alpha-Carotene <=> Zeinoxanthin. alpha-Carotene + 2 Reduced ferredoxin + H+ + Oxygen <=> Zeinoxanthin + 2 Oxidized ferredoxin + H2O (R07530, EC 1.14.15.24). Catalysed by beta-carotene 3-hydroxylase: BIW12_02275.
Step 4: Zeinoxanthin <=> Lutein. Reaction R07531. No gene is listed for this step.

Further reactions:
  3-Oxo-OPC8-CoA <=> OPC6-CoA. OPC6-CoA + Acetyl-CoA <=> CoA + 3-Oxo-OPC8-CoA (R07891, EC 2.3.1.16). Catalysed by acetyl-CoA acyltransferase: BIW12_01355.
  3-Oxo-OPC6-CoA <=> OPC4-CoA. OPC4-CoA + Acetyl-CoA <=> CoA + 3-Oxo-OPC6-CoA (R07895, EC 2.3.1.16). Catalysed by acetyl-CoA acyltransferase: BIW12_01355.
  3-Oxo-OPC4-CoA <=> (+)-7-Isojasmonic acid CoA. (+)-7-Isojasmonic acid CoA + Acetyl-CoA <=> CoA + 3-Oxo-OPC4-CoA (R07899, EC 2.3.1.16). Catalysed by acetyl-CoA acyltransferase: BIW12_01355.
  15-cis-Phytoene <=> all-trans-Phytofluene. 15-cis-Phytoene + Acceptor <=> all-trans-Phytofluene + Reduced acceptor (R09692, EC 1.3.99.28, 1.3.99.29, 1.3.99.31). Catalysed by phytoene desaturase: BIW12_02285.
  all-trans-Phytofluene <=> all-trans-zeta-Carotene. all-trans-Phytofluene + Acceptor <=> all-trans-zeta-Carotene + Reduced acceptor (R04787, EC 1.3.99.28, 1.3.99.29, 1.3.99.31). Catalysed by phytoene desaturase: BIW12_02285.
  all-trans-zeta-Carotene <=> all-trans-Neurosporene. all-trans-zeta-Carotene + Reduced acceptor + Oxygen <=> all-trans-Neurosporene + 2 H2O + Acceptor (R04798, EC 1.3.99.26, 1.3.99.28, 1.3.99.31). Catalysed by phytoene desaturase: BIW12_02285.
  all-trans-Neurosporene <=> Lycopene. all-trans-Neurosporene + Reduced acceptor + Oxygen <=> Lycopene + Acceptor + 2 H2O (R04800, EC 1.3.99.26, 1.3.99.31). Catalysed by phytoene desaturase: BIW12_02285.
  (S)-3-Hydroxy-3-methylglutaryl-CoA <=> (R)-Mevalonate. (R)-Mevalonate + CoA + 2 NAD+ <=> (S)-3-Hydroxy-3-methylglutaryl-CoA + 2 NADH + 2 H+ (R02081, EC 1.1.1.88). Catalysed by hydroxymethylglutaryl-CoA reductase: BIW12_04335.
  2-Phosphoglycolate <=> Glycolate. 2-Phosphoglycolate + H2O <=> Glycolate + Orthophosphate (R01334, EC 3.1.3.18). Catalysed by phosphoglycolate phosphatase: BIW12_13070.
  Glycine <=> L-Serine. 5,10-Methylenetetrahydrofolate + Glycine + H2O <=> Tetrahydrofolate + L-Serine (R00945, EC 2.1.2.1). Catalysed by glycine hydroxymethyltransferase: glyA (BIW12_14975).
  Glycine <=> Ammonia. Glycine + Tetrahydrofolate + NAD+ <=> 5,10-Methylenetetrahydrofolate + Ammonia + CO2 + NADH + H+ (R01221, EC 1.4.1.27). Catalysed by glycine cleavage system P protein (glycine dehydrogenase): BIW12_03755; dihydrolipoyl dehydrogenase: BIW12_12285, BIW12_13185; glycine cleavage system T protein (aminomethyltransferase): BIW12_12850; glycine cleavage system H protein: BIW12_08550.
